Triacylglycerol Degradation TG(20:0/18:0/22:1(13Z)) (SMP0013496, PW014360)

Organism: Arabidopsis thaliana
Category: Metabolic

Description:
In higher plants, the primary seed storage reserve is triacylglycerol rather than carbohydrates. Thus, triacylglycerol degradation is an important pathway from which plants obtain energy for growth. First, triacylglycerol lipase, an enzyme localized to the oil body (storage vacuole) membrane, catalyzes the conversion of a triglyceride into a 1,2-diglyceride. Second, the predicted enzyme diglyceride lipase (coloured orange in the image) is theorized to catalyze the conversion of a 1,2-diglyceride iinto a 2-acylglycerol. Third, a 2-acylglycerol is spontaneously converted into a 1-monoglyceride. Fourth, acylhydrolase catalyzes the conversion of a 1-monoglyceride into glycerol. Fifth, glycerol kinase catalyzes the conversion of glycerol into glycerol 3-phosphate. Sixth, glycerol-3-phosphate dehydrogenase (coloured dark green in the image), localized to the mitochondrial inner membrane, catalyzes the conversion of glycerol 3-phosphate into glycerone phosphate.

Steps:
1. Water + TG(20:0/18:0/22:1(13Z)) => DG(20:0/18:0/0:0) + Hydrogen Ion + Erucic acid; enzyme: triacylglycerol lipase (SDP1); EC 3.1.1.3
2. DG(20:0/18:0/0:0) + Water => Arachidic acid + Hydrogen Ion + MG(0:0/18:0/0:0); enzyme: diglyceride lipase (?); EC 3.1.1.34/3.1.1.79
3. MG(0:0/18:0/0:0) => MG(18:0/0:0/0:0); spontaneous
4. Water + MG(18:0/0:0/0:0) => Glycerol + Stearic acid + Hydrogen Ion; enzyme: acylhydrolase (DSEL); EC 3.1.1.23
5. Glycerol + Adenosine triphosphate <=> Adenosine diphosphate + Hydrogen Ion + Glycerol 3-phosphate; enzyme: glycerol kinase (NHO1); EC 2.7.1.30
6. Transport: Glycerol 3-phosphate [Cytosol] => Glycerol 3-phosphate [Mitochondrial Inner Membrane]; transporter: glycerol 3-phosphate transporter (?)
7. Glycerol 3-phosphate + an electron-transfer quinone => Glycerone phosphate + electron-transfer quinol; enzyme: glycerol-3-phosphate dehydrogenase (SDP6); EC 1.1.5.3

Linked pathways:
diacylglycerol and triacylglycerol biosynthesis via TG(20:0/18:0/22:1(13Z))

Proteins:
glycerol kinase (NHO1, Q9M8L4); acylhydrolase (DSEL, O49523); glycerol 3-phosphate transporter (?, Z0Z000); glycerol-3-phosphate dehydrogenase (SDP6, Q9SS48); diglyceride lipase (?, Z0Z000); triacylglycerol lipase (SDP1, Q9LZA6)

Metabolites:
Adenosine diphosphate; Adenosine triphosphate; Arachidic acid; DG(20:0/18:0/0:0); Erucic acid; Glycerol; Glycerol 3-phosphate; Glycerone phosphate; Hydrogen Ion; MG(0:0/18:0/0:0); MG(18:0/0:0/0:0); Stearic acid; TG(20:0/18:0/22:1(13Z)); Water; an electron-transfer quinone; electron-transfer quinol

References:
PMID 22303259, PMID 21477884, PMID 14756771, PMID 12586344